beta-Alanine metabolism in Sanguibacter keddieii DSM 10542
Subsystem of KBase model GCF_000024925.1, a genome-scale metabolic model of Sanguibacter keddieii DSM 10542. It holds 4 reactions and 6 genes.
The model file names no subsystems; reactions are grouped by the subsystem or pathway that their identifiers have in BiGG, VMH, KEGG or MetaCyc, so a group may be only a fragment of its pathway.

1. 3-Hydroxypropionyl-CoA hydro-lyase (rxn02181_c0), EC 4.2.1.116, 4.2.1.17
   3-Hydroxypropanoyl-CoA ⇌ H2O + Acrylyl-CoA  (cytosol)
   Genes: SKED_RS03970 and SKED_RS08015
   KEGG R03045

2. L-aspartate 1-carboxy-lyase (beta-alanine-forming) (rxn00346_c0), EC 4.1.1.11, 4.1.1.15
   L-Aspartate + H+ → CO2 + beta-Alanine  (cytosol)
   Genes: SKED_RS15720
   KEGG R00489

3. 3-aminopropanal:NAD+ oxidoreductase (rxn00653_c0), EC 1.2.1.-, 1.2.1.19, 1.2.1.3
   NADH + 2 H+ + beta-Alanine ⇌ H2O + NAD + 3-Aminopropanal  (cytosol)
   Genes: SKED_RS06575 and SKED_RS14015
   KEGG R00904

4. (R)-Pantoate:beta-alanine ligase (AMP-forming) (rxn01791_c0), EC 6.3.2.1
   ATP + beta-Alanine + Pantoate → PPi + AMP + 2 H+ + PAN  (cytosol)
   Genes: SKED_RS15725
   KEGG R02473